One subsystem of Bacillus anthracis str. 'Ames Ancestor' SEED model (ModelSEED/ProjectNotebooks), a genome-scale metabolic model of Bacillus anthracis str. 'Ames Ancestor': 4 reactions and 3 genes.

reaction | equation | compartment | EC | gene rule | PMID
Acetyl-CoA:orthophosphate acetyltransferase | Phosphate + Acetyl-CoA + H+ ⇌ CoA + Acetylphosphate | cytosol | 2.3.1.8 | peg.5520 | -
ATP:(d)GMP phosphotransferase | ATP + dGMP ⇌ ADP + dGDP | cytosol | 2.7.4.8 | peg.3985 | -
ATP:(d)GMP phosphotransferase | ATP + GMP ⇌ ADP + GDP | cytosol | 2.7.4.8 | peg.3985 | -
D-Glyceraldehyde-3-phosphate ketol-isomerase | Glyceraldehyde3-phosphate ⇌ Glycerone-phosphate | cytosol | 5.3.1.1 | peg.5274 | -

Genes: peg.5520, peg.3985, peg.5274

Subsystem: MLST